Organism: Rattus norvegicus
Category: Metabolic

## Description
A triglyceride (TG, triacylglycerol, TAG, or triacylglyceride) is an ester derived from glycerol and three fatty acids. Triglycerides are the main constituents of body fat in humans and other animals, as well as vegetable fat. They are also present in the blood to enable the bidirectional transference of adipose fat and blood glucose from the liver, and are a major component of human skin oils (Wikipedia). De novo biosynthesis of triglycerides is also known as the phosphatidic acid pathway, and it is mainly associated with the liver and adipose tissue. All membrane-localized enzymes are coloured dark green in the image. First, dihydroxyacetone phosphate (or glycerone phosphate) from glycolysis is used by the cytosolic enzyme glycerol-3-phosphate dehydrogenase [NAD(+)] to synthesize sn-glycerol 3-phosphate. Second, the mitochondrial outer membrane enzyme glycerol-3-phosphate acyltransferase esterifies an acyl-group to the sn-1 position of sn-glycerol 3-phosphate to form 1-acyl-sn-glycerol 3-phosphate (lysophosphatidic acid or LPA). The next three steps are localized to the endoplasmic reticulum membrane. The enzyme 1-acyl-sn-glycerol-3-phosphate acyltransferase converts LPA into phosphatidic acid (1,2-diacyl-sn-glycerol 3-phosphate) by esterifying an acyl-group to the sn-2 position of the glycerol backbone. Next, magnesium-dependent phosphatidate phosphatase catalyzes the conversion of phosphatidic acid into diacylglycerol. Last, the enzyme diacylglycerol O-acyltransferase synthesizes triacylglycerol from diacylglycerol and a fatty acyl-CoA.

## Reactions and transport
1. NADH + Dihydroxyacetone phosphate + Hydrogen Ion => NAD + Glycerol 3-phosphate; enzyme: Glycerol-3-phosphate dehydrogenase [NAD(+)], cytoplasmic (Gpd1l)
2. Stearoyl-CoA + Glycerol 3-phosphate => Coenzyme A + LPA(18:0/0:0); enzyme: Glycerol-3-phosphate acyltransferase 2, mitochondrial (Gpat2)
3. Transport: LPA(18:0/0:0) [Mitochondrial Outer Membrane] => LPA(18:0/0:0) [Endoplasmic Reticulum Membrane]
4. LPA(18:0/0:0) + gamma-Linolenoyl-CoA => Coenzyme A + PA(18:0/18:3(6Z,9Z,12Z)); enzyme: 1-acylglycerol-3-phosphate O-acyltransferase 1
5. PA(18:0/18:3(6Z,9Z,12Z)) + Water => DG(18:0/18:3(6Z,9Z,12Z)/0:0) + Phosphate; enzyme: Lipin 2
6. DG(18:0/18:3(6Z,9Z,12Z)/0:0) + Eicosatetraenoyl-CoA => Coenzyme A + TG(18:0/18:3(6Z,9Z,12Z)/20:4(8Z,11Z,14Z,17Z)); enzyme: Diacylglycerol O-acyltransferase (Dgat1)

## Linked pathways
Glycolysis via Dihydroxyacetone phosphate

## Proteins
Glycerol-3-phosphate dehydrogenase [NAD(+)] (Gpd1l, D3ZAP9); Glycerol-3-phosphate acyltransferase 2, mitochondrial (Gpat2, D3ZI76); 1-acylglycerol-3-phosphate O-acyltransferase 1; Lipin 2; Diacylglycerol O-acyltransferase 1 (Dgat1, Q9ERM3)

## Metabolites
Coenzyme A; DG(18:0/18:3(6Z,9Z,12Z)/0:0); Dihydroxyacetone phosphate; Eicosatetraenoyl-CoA; Glycerol 3-phosphate; Hydrogen Ion; LPA(18:0/0:0); NAD; NADH; PA(18:0/18:3(6Z,9Z,12Z)); Phosphate; Stearoyl-CoA; TG(18:0/18:3(6Z,9Z,12Z)/20:4(8Z,11Z,14Z,17Z)); Water; gamma-Linolenoyl-CoA

Pathway: De Novo Triacylglycerol Biosynthesis TG(18:0/18:3(6Z,9Z,12Z)/20:4(8Z,11Z,14Z,17Z)) (SMP0089914, PW090934)